# Glycine, serine and threonine metabolism - Variovorax sp. PAMC26660
KEGG pathway vaz00260
Organism: Variovorax sp. PAMC26660 (Prokaryotes > Bacteria > Betaproteobacteria > Variovorax)
The steps and any description are KEGG's general ones. This genome's genes are matched to them by orthology.
Only part of this genome's gene assignments is listed here.
Class: Metabolism > Amino acid metabolism

Threonine biosynthesis, aspartate => homoserine => threonine (module M00018, complete in this genome):
1) L-Aspartate => 4-Phospho-L-aspartate. ATP + L-Aspartate <=> ADP + 4-Phospho-L-aspartate (R00480, EC 2.7.2.4). Catalysed by aspartate kinase: H7F35_33470.
2) 4-Phospho-L-aspartate => L-Aspartate 4-semialdehyde. L-Aspartate 4-semialdehyde + Orthophosphate + NADP+ <=> 4-Phospho-L-aspartate + NADPH + H+ (R02291, EC 1.2.1.11). Catalysed by aspartate-semialdehyde dehydrogenase: asd (H7F35_20125).
3) L-Aspartate 4-semialdehyde <=> L-Homoserine. L-Homoserine + NAD+ <=> L-Aspartate 4-semialdehyde + NADH + H+ (R01773, EC 1.1.1.3). Catalysed by homoserine dehydrogenase: H7F35_23510, H7F35_30490. Alternatively: L-Homoserine + NADP+ <=> L-Aspartate 4-semialdehyde + NADPH + H+ (R01775, EC 1.1.1.3). Catalysed by homoserine dehydrogenase: H7F35_23510, H7F35_30490.
4) L-Homoserine => O-Phospho-L-homoserine. ATP + L-Homoserine <=> ADP + O-Phospho-L-homoserine (R01771, EC 2.7.1.39). Catalysed by homoserine kinase type II: H7F35_20765.
5) O-Phospho-L-homoserine => L-Threonine. O-Phospho-L-homoserine + H2O <=> L-Threonine + Orthophosphate (R01466, EC 4.2.3.1). Catalysed by threonine synthase: H7F35_05165, H7F35_23515.

Serine biosynthesis, glycerate-3P => serine (module M00020, complete in this genome):
1) 3-Phospho-D-glycerate <=> 3-Phosphonooxypyruvate. 3-Phospho-D-glycerate + NAD+ <=> 3-Phosphonooxypyruvate + NADH + H+ (R01513, EC 1.1.1.95). Catalysed by D-3-phosphoglycerate dehydrogenase / 2-oxoglutarate reductase: serA (H7F35_04940), H7F35_08115, H7F35_29850, H7F35_32410.
2) 3-Phosphonooxypyruvate <=> O-Phospho-L-serine. O-Phospho-L-serine + 2-Oxoglutarate <=> 3-Phosphonooxypyruvate + L-Glutamate (R04173, EC 2.6.1.52). Catalysed by phosphoserine aminotransferase: serC (H7F35_21285).
3) O-Phospho-L-serine => L-Serine. O-Phospho-L-serine + H2O <=> L-Serine + Orthophosphate (R00582, EC 3.1.3.3). Catalysed by phosphoserine phosphatase: serB (H7F35_10375), serB (H7F35_32810).

Glycine cleavage system (module M00621, complete in this genome):
1) Glycine + Lipoylprotein <=> [Protein]-S8-aminomethyldihydrolipoyllysine + CO2 (R03425, EC 1.4.4.2). Catalysed by glycine cleavage system P protein (glycine dehydrogenase): gcvP (H7F35_24655).
2) [Protein]-S8-aminomethyldihydrolipoyllysine + Tetrahydrofolate <=> Dihydrolipoylprotein + 5,10-Methylenetetrahydrofolate + Ammonia (R04125, EC 2.1.2.10). Catalysed by glycine cleavage system T protein (aminomethyltransferase): gcvT (H7F35_24665).
3) Dihydrolipoylprotein => Lipoylprotein. Dihydrolipoylprotein + NAD+ <=> Lipoylprotein + NADH + H+ (R03815, EC 1.8.1.4). Catalysed by dihydrolipoyl dehydrogenase: lpdA (H7F35_26675), lpdA (H7F35_26730).
4) From the substrate of step 2: Glycine + Tetrahydrofolate => Ammonia + 5,10-Methylenetetrahydrofolate. Glycine + Tetrahydrofolate + NAD+ <=> 5,10-Methylenetetrahydrofolate + Ammonia + CO2 + NADH + H+ (R01221, EC 1.4.1.27). Catalysed by glycine cleavage system P protein (glycine dehydrogenase): gcvP; dihydrolipoyl dehydrogenase: lpdA; glycine cleavage system T protein (aminomethyltransferase): gcvT; glycine cleavage system H protein: gcvH (H7F35_24660).

Betaine degradation, bacteria, betaine => pyruvate (module M00975, partly present):
1) Betaine => N,N-Dimethylglycine. Reaction R13016.
2) N,N-Dimethylglycine => Sarcosine. Reaction R01564 or R01565 or R13028.
3) Sarcosine => Glycine. Sarcosine + H2O + Oxygen <=> Glycine + Formaldehyde + Hydrogen peroxide (R00610, EC 1.5.3.1). Catalysed by sarcosine oxidase: solA (H7F35_30635).
4) Glycine <=> L-Serine. 5,10-Methylenetetrahydrofolate + Glycine + H2O <=> Tetrahydrofolate + L-Serine (R00945, EC 2.1.2.1). Catalysed by glycine hydroxymethyltransferase: H7F35_33540.
5) L-Serine => Pyruvate. L-Serine <=> Pyruvate + Ammonia (R00220, EC 4.3.1.19). Catalysed by threonine dehydratase: H7F35_04315, H7F35_12890, H7F35_15755, ilvA (H7F35_17895).

Further reactions:
* L-Threonine <=> Glycine. L-Threonine <=> Glycine + Acetaldehyde (R00751, EC 4.1.2.48). Catalysed by threonine aldolase: ltaE (H7F35_15385).
* Aminoacetone => Methylglyoxal. Aminoacetone + H2O + Oxygen <=> Methylglyoxal + Ammonia + Hydrogen peroxide (R02529, EC 1.4.3.4). Catalysed by monoamine oxidase: H7F35_33010.
* Glycine <=> Glyoxylate. Glycine + 2-Oxoglutarate <=> Glyoxylate + L-Glutamate (R00372, EC 2.6.1.44). Catalysed by alanine-glyoxylate transaminase / serine-glyoxylate transaminase / serine-pyruvate transaminase: H7F35_30165.
* Glycine <=> L-Allothreonine. L-Allothreonine <=> Glycine + Acetaldehyde (R06171, EC 4.1.2.48). Catalysed by threonine aldolase: ltaE.
* L-Threonine => 2-Oxobutanoate. L-Threonine <=> 2-Oxobutanoate + Ammonia (R00996, EC 4.3.1.19). Catalysed by threonine dehydratase: H7F35_04315, H7F35_12890, H7F35_15755, ilvA.
* L-Serine <=> Hydroxypyruvate. L-Serine + Pyruvate <=> Hydroxypyruvate + L-Alanine (R00585, EC 2.6.1.51). Catalysed by alanine-glyoxylate transaminase / serine-glyoxylate transaminase / serine-pyruvate transaminase: H7F35_30165.
* L-Serine <=> Glycine. L-Serine + Glyoxylate <=> Hydroxypyruvate + Glycine (R00588, EC 2.6.1.45). Catalysed by alanine-glyoxylate transaminase / serine-glyoxylate transaminase / serine-pyruvate transaminase: H7F35_30165.
* L-Serine => L-Tryptophan. L-Serine + Indoleglycerol phosphate <=> L-Tryptophan + D-Glyceraldehyde 3-phosphate + H2O (R02722, EC 4.2.1.20). Catalysed by tryptophan synthase alpha chain: H7F35_20100; tryptophan synthase beta chain: trpB (H7F35_20105).
* D-Glycerate <=> Hydroxypyruvate. D-Glycerate + NAD+ <=> Hydroxypyruvate + NADH + H+ (R01388, EC 1.1.1.81). Catalysed by glyoxylate/hydroxypyruvate/2-ketogluconate reductase: H7F35_22890; glyoxylate/hydroxypyruvate reductase: H7F35_08040, H7F35_31910.
* D-Glycerate <=> Hydroxypyruvate. D-Glycerate + NADP+ <=> Hydroxypyruvate + NADPH + H+ (R01392, EC 1.1.1.79, 1.1.1.81). Catalysed by glyoxylate/hydroxypyruvate/2-ketogluconate reductase: H7F35_22890; glyoxylate/hydroxypyruvate reductase: H7F35_08040, H7F35_31910.
* D-Glycerate => 2-Phospho-D-glycerate. D-Glycerate + ATP <=> 2-Phospho-D-glycerate + ADP (R08572, EC 2.7.1.165). Catalysed by glycerate 2-kinase: H7F35_02930.
* 2-Phospho-D-glycerate <=> 3-Phospho-D-glycerate (R01518, EC 5.4.2.11). Catalysed by 2,3-bisphosphoglycerate-dependent phosphoglycerate mutase: gpmA (H7F35_04770); 2,3-bisphosphoglycerate-dependent phosphoglycerate mutase: H7F35_06375, H7F35_17135.

Modules complete in this genome:
* Serine biosynthesis, glycerate-3P => serine (M00020)
* Threonine biosynthesis, aspartate => homoserine => threonine (M00018)
* Glycine cleavage system (M00621)
